Galactose metabolism - Agarivorans sp. B2Z047
KEGG pathway agq00052
Organism: Agarivorans sp. B2Z047 (Prokaryotes > Bacteria > other Gammaproteobacteria > Agarivorans)
Genes are placed on KEGG's reference pathway by orthology. The organism may not use every step.
Class: Metabolism > Carbohydrate metabolism

[Galactose degradation, Leloir pathway, galactose => alpha-D-glucose-1P (module M00632, complete in this genome)]
1. D-Galactose <=> alpha-D-Galactose (R10619, EC 5.1.3.3). Catalysed by aldose 1-epimerase: galM (LQZ07_01440).
2. alpha-D-Galactose => alpha-D-Galactose 1-phosphate. ATP + alpha-D-Galactose <=> ADP + alpha-D-Galactose 1-phosphate (R01092, EC 2.7.1.6). Catalysed by galactokinase: galK (LQZ07_15965).
3. alpha-D-Galactose 1-phosphate + UDP-glucose <=> UDP-alpha-D-galactose + D-Glucose 1-phosphate. UDP-glucose + alpha-D-Galactose 1-phosphate <=> D-Glucose 1-phosphate + UDP-alpha-D-galactose (R00955, EC 2.7.7.12). Catalysed by UDPglucose--hexose-1-phosphate uridylyltransferase: LQZ07_15970, LQZ07_02265.
4. UDP-alpha-D-galactose <=> UDP-glucose. UDP-glucose <=> UDP-alpha-D-galactose (R00291, EC 5.1.3.2). Catalysed by UDP-glucose 4-epimerase: galE (LQZ07_15660), galE (LQZ07_15975).

[Further reactions]
  D-Tagatose 6-phosphate <=> D-Tagatose 1,6-bisphosphate. D-Tagatose 6-phosphate + ATP <=> D-Tagatose 1,6-bisphosphate + ADP (R03236, EC 2.7.1.11). Catalysed by 6-phosphofructokinase 1: pfkA (LQZ07_14955).
  D-Tagatose 6-phosphate <=> D-Tagatose 1,6-bisphosphate. CTP + D-Tagatose 6-phosphate <=> CDP + D-Tagatose 1,6-bisphosphate (R03237, EC 2.7.1.11). Catalysed by 6-phosphofructokinase 1: pfkA.
  D-Tagatose 6-phosphate <=> D-Tagatose 1,6-bisphosphate. UTP + D-Tagatose 6-phosphate <=> UDP + D-Tagatose 1,6-bisphosphate (R03238, EC 2.7.1.11). Catalysed by 6-phosphofructokinase 1: pfkA.
  D-Tagatose 6-phosphate <=> D-Tagatose 1,6-bisphosphate. ITP + D-Tagatose 6-phosphate <=> IDP + D-Tagatose 1,6-bisphosphate (R03239, EC 2.7.1.11). Catalysed by 6-phosphofructokinase 1: pfkA.
  Lactose => alpha-D-Glucose + D-Galactose. Lactose + H2O <=> alpha-D-Glucose + D-Galactose (R01678, EC 3.2.1.23). Catalysed by beta-galactosidase: LQZ07_04425, LQZ07_16600.
  alpha-D-Glucose <=> alpha-D-Glucose 6-phosphate. ATP + alpha-D-Glucose <=> ADP + alpha-D-Glucose 6-phosphate (R01786, EC 2.7.1.2). Catalysed by glucokinase: LQZ07_14530.
  Galactan => D-Galactose. Galactan + H2O <=> D-Galactose + Galactan (R01105, EC 3.2.1.23). Catalysed by beta-galactosidase: LQZ07_04425, LQZ07_16600.
  alpha-D-Galactosyl-(1->3)-1D-myo-inositol <=> D-Galactose + myo-Inositol. alpha-D-Galactosyl-(1->3)-1D-myo-inositol + H2O <=> myo-Inositol + D-Galactose (R01194, EC 3.2.1.22). Catalysed by alpha-galactosidase: LQZ07_04440, LQZ07_06020, LQZ07_14750, LQZ07_16595.
  Raffinose => Sucrose. Raffinose + H2O <=> D-Galactose + Sucrose (R01103, EC 3.2.1.22). Catalysed by alpha-galactosidase: LQZ07_04440, LQZ07_06020, LQZ07_14750, LQZ07_16595.
  Sucrose => D-Glucose + D-Fructose. Sucrose + H2O <=> D-Fructose + D-Glucose (R00801, EC 3.2.1.10, 3.2.1.20). Catalysed by oligo-1,6-glucosidase: LQZ07_02670; alpha-glucosidase: malZ (LQZ07_12870).
  Melibiose => D-Galactose + D-Glucose. Melibiose + H2O <=> D-Galactose + D-Glucose (R01101, EC 3.2.1.22). Catalysed by alpha-galactosidase: LQZ07_04440, LQZ07_06020, LQZ07_14750, LQZ07_16595.
  Stachyose => D-Galactose + Raffinose. Stachyose + H2O <=> Raffinose + D-Galactose (R03634, EC 3.2.1.22). Catalysed by alpha-galactosidase: LQZ07_04440, LQZ07_06020, LQZ07_14750, LQZ07_16595.
  D-Gal alpha 1->6D-Gal alpha 1->6D-Glucose => Melibiose + D-Galactose. D-Gal alpha 1->6D-Gal alpha 1->6D-Glucose + H2O <=> D-Galactose + Melibiose (R05549, EC 3.2.1.22). Catalysed by alpha-galactosidase: LQZ07_04440, LQZ07_06020, LQZ07_14750, LQZ07_16595.
  D-Glucose 1-phosphate <=> UDP-glucose. UTP + D-Glucose 1-phosphate <=> Diphosphate + UDP-glucose (R00289, EC 2.7.7.9). Catalysed by UTP--glucose-1-phosphate uridylyltransferase: galU (LQZ07_09970), galU (LQZ07_16690).
  D-Glucose 1-phosphate <=> alpha-D-Glucose 6-phosphate (R00959, EC 5.4.2.2). Catalysed by phosphoglucomutase: pgm (LQZ07_12955).
  3-beta-D-Galactosyl-sn-glycerol <=> Glycerol + D-Galactose. 3-beta-D-Galactosyl-sn-glycerol + H2O <=> D-Galactose + Glycerol (R01104, EC 3.2.1.22). Catalysed by alpha-galactosidase: LQZ07_04440, LQZ07_06020, LQZ07_14750, LQZ07_16595.
  Epimelibiose <=> D-Mannose + D-Galactose. Epimelibiose + H2O <=> D-Mannose + D-Galactose (R01329, EC 3.2.1.22). Catalysed by alpha-galactosidase: LQZ07_04440, LQZ07_06020, LQZ07_14750, LQZ07_16595.
  Melibiitol <=> D-Sorbitol + D-Galactose. Melibiitol + H2O <=> D-Sorbitol + D-Galactose (R02926, EC 3.2.1.22). Catalysed by alpha-galactosidase: LQZ07_04440, LQZ07_06020, LQZ07_14750, LQZ07_16595.

[Modules complete in this genome]
  Galactose degradation, Leloir pathway, galactose => alpha-D-glucose-1P (M00632)
  UDP-Gal biosynthesis, Gal => UDP-Gal (M00554)
